Pathway: Biosynthesis of cofactors - Deinococcus peraridilitoris
KEGG pathway dpd01240
Organism: Deinococcus peraridilitoris (Prokaryotes > Bacteria > Deinococcota > Deinococcus)
The steps and any description are KEGG's general ones. This genome's genes are matched to them by orthology.
Only part of this genome's gene assignments is listed here.
Class: Pathway map

[Adenine ribonucleotide biosynthesis, IMP => ADP,ATP (module M00049, complete in this genome)]
(1) IMP => N6-(1,2-Dicarboxyethyl)-AMP. GTP + IMP + L-Aspartate <=> GDP + Orthophosphate + N6-(1,2-Dicarboxyethyl)-AMP (R01135, EC 6.3.4.4). Catalysed by adenylosuccinate synthase: Deipe_0834.
(2) N6-(1,2-Dicarboxyethyl)-AMP => AMP. N6-(1,2-Dicarboxyethyl)-AMP <=> Fumarate + AMP (R01083, EC 4.3.2.2). Catalysed by adenylosuccinate lyase: Deipe_2845.
(3) AMP => ADP. Reaction R00127 or R00333.
(4) ADP => ATP. ATP + NDP <=> ADP + Nucleoside triphosphate (R00331, EC 2.7.4.6). Catalysed by nucleoside-diphosphate kinase: Deipe_3014.

[Coenzyme A biosynthesis, pantothenate => CoA (module M00120, complete in this genome)]
(1) Pantothenate => D-4'-Phosphopantothenate. Reaction R03018.
(2) D-4'-Phosphopantothenate => (R)-4'-Phosphopantothenoyl-L-cysteine. CTP + D-4'-Phosphopantothenate + L-Cysteine <=> CMP + Diphosphate + (R)-4'-Phosphopantothenoyl-L-cysteine (R04231, EC 6.3.2.5). Catalysed by phosphopantothenoylcysteine decarboxylase / phosphopantothenate---cysteine ligase: Deipe_1251.
(3) (R)-4'-Phosphopantothenoyl-L-cysteine => Pantetheine 4'-phosphate. (R)-4'-Phosphopantothenoyl-L-cysteine <=> Pantetheine 4'-phosphate + CO2 (R03269, EC 4.1.1.36). Catalysed by phosphopantothenoylcysteine decarboxylase / phosphopantothenate---cysteine ligase: Deipe_1251.
(4) Pantetheine 4'-phosphate => Dephospho-CoA. ATP + Pantetheine 4'-phosphate <=> Diphosphate + Dephospho-CoA (R03035, EC 2.7.7.3). Catalysed by pantetheine-phosphate adenylyltransferase: Deipe_0514.
(5) Dephospho-CoA => CoA. Reaction R00130.

[Pimeloyl-ACP biosynthesis, BioC-BioH pathway, malonyl-ACP => pimeloyl-ACP (module M00572, partly present)]
(1) Malonyl-[acyl-carrier protein] => Malonyl-[acp] methyl ester. Reaction R09543.
(2) Malonyl-[acp] methyl ester => 3-Ketoglutaryl-[acp] methyl ester. Malonyl-[acp] methyl ester + Malonyl-[acyl-carrier protein] <=> 3-Ketoglutaryl-[acp] methyl ester + CO2 + Acyl-carrier protein (R10115, EC 2.3.1.179). Catalysed by 3-oxoacyl-[acyl-carrier-protein] synthase II: Deipe_1099.
(3) 3-Ketoglutaryl-[acp] methyl ester => 3-Hydroxyglutaryl-[acp] methyl ester. 3-Ketoglutaryl-[acp] methyl ester + NADPH + H+ <=> 3-Hydroxyglutaryl-[acp] methyl ester + NADP+ (R10116, EC 1.1.1.100). Catalysed by 3-oxoacyl-[acyl-carrier protein] reductase: Deipe_3226.
(4) 3-Hydroxyglutaryl-[acp] methyl ester => Enoylglutaryl-[acp] methyl ester. 3-Hydroxyglutaryl-[acp] methyl ester <=> Enoylglutaryl-[acp] methyl ester + H2O (R10117, EC 4.2.1.59). Catalysed by 3-hydroxyacyl-[acyl-carrier-protein] dehydratase: Deipe_1763.
(5) Enoylglutaryl-[acp] methyl ester => Glutaryl-[acp] methyl ester. Reaction R10118.
(6) Glutaryl-[acp] methyl ester => 3-Ketopimeloyl-[acp] methyl ester. Glutaryl-[acp] methyl ester + Malonyl-[acyl-carrier protein] <=> 3-Ketopimeloyl-[acp] methyl ester + CO2 + Acyl-carrier protein (R10119, EC 2.3.1.179). Catalysed by 3-oxoacyl-[acyl-carrier-protein] synthase II: Deipe_1099.
(7) 3-Ketopimeloyl-[acp] methyl ester => 3-Hydroxypimeloyl-[acp] methyl ester. 3-Ketopimeloyl-[acp] methyl ester + NADPH + H+ <=> 3-Hydroxypimeloyl-[acp] methyl ester + NADP+ (R10120, EC 1.1.1.100). Catalysed by 3-oxoacyl-[acyl-carrier protein] reductase: Deipe_3226.
(8) 3-Hydroxypimeloyl-[acp] methyl ester => Enoylpimeloyl-[acp] methyl ester. 3-Hydroxypimeloyl-[acp] methyl ester <=> Enoylpimeloyl-[acp] methyl ester + H2O (R10121, EC 4.2.1.59). Catalysed by 3-hydroxyacyl-[acyl-carrier-protein] dehydratase: Deipe_1763.
(9) Enoylpimeloyl-[acp] methyl ester => Pimeloyl-[acyl-carrier protein] methyl ester. Reaction R10122.
(10) Pimeloyl-[acyl-carrier protein] methyl ester => Pimeloyl-[acyl-carrier protein]. Reaction R09725.

[Menaquinone biosynthesis, modified futalosine pathway (module M00931, partly present)]
(1) Chorismate => 3-[(1-Carboxyvinyl)oxy]benzoate. Chorismate <=> 3-[(1-Carboxyvinyl)oxy]benzoate + H2O (R10666, EC 4.2.1.151). Catalysed by chorismate dehydratase: Deipe_2670.
(2) 3-[(1-Carboxyvinyl)oxy]benzoate => 6-Amino-6-deoxyfutalosine. Reaction R10667.
(3) 6-Amino-6-deoxyfutalosine => Dehypoxanthine futalosine. Reaction R10668.
(4) Dehypoxanthine futalosine => Cyclic dehypoxanthine futalosine. Dehypoxanthine futalosine + S-Adenosyl-L-methionine <=> Cyclic dehypoxanthine futalosine + 5'-Deoxyadenosine + L-Methionine (R08588, EC 1.21.98.1). Catalysed by cyclic dehypoxanthinyl futalosine synthase: Deipe_3284.
(5) Cyclic dehypoxanthine futalosine => 1,4-Dihydroxy-6-naphthoate. Cyclic dehypoxanthine futalosine <=> 1,4-Dihydroxy-6-naphthoate + Glycerone (R08589, EC 4.1.99.29). Catalysed by 5,8-dihydroxy-2-naphthoate synthase: Deipe_2939.

[Further reactions]
* (1R,6R)-6-Hydroxy-2-succinylcyclohexa-2,4-diene-1-carboxylate => 2-Succinylbenzoate. 2-Succinylbenzoate + H2O <=> (1R,6R)-6-Hydroxy-2-succinylcyclohexa-2,4-diene-1-carboxylate (R04031, EC 4.2.1.113). Catalysed by o-succinylbenzoate synthase: Deipe_3635.
* 1,4-Dihydroxy-2-naphthoyl-CoA => 1,4-Dihydroxy-2-naphthoate. 1,4-Dihydroxy-2-naphthoyl-CoA + H2O <=> 1,4-Dihydroxy-2-naphthoate + CoA (R07262, EC 3.1.2.28). Catalysed by 1,4-dihydroxy-2-naphthoyl-CoA hydrolase: Deipe_0417.
* (S)-4-Amino-5-oxopentanoate => 5-Aminolevulinate. 5-Aminolevulinate <=> (S)-4-Amino-5-oxopentanoate (R02272, EC 5.4.3.8). Catalysed by glutamate-1-semialdehyde 2,1-aminomutase: Deipe_1025.
* GTP => 2,5-Diamino-6-(5-phospho-D-ribosylamino)pyrimidin-4(3H)-one. GTP + 4 H2O <=> Formate + 2,5-Diamino-6-(5-phospho-D-ribosylamino)pyrimidin-4(3H)-one + 2 Orthophosphate (R00425, EC 3.5.4.25). Catalysed by 3,4-dihydroxy 2-butanone 4-phosphate synthase / GTP cyclohydrolase II: Deipe_2386.
* D-Ribulose 5-phosphate => L-3,4-Dihydroxybutan-2-one 4-phosphate. D-Ribulose 5-phosphate <=> L-3,4-Dihydroxybutan-2-one 4-phosphate + Formate (R07281, EC 4.1.99.12). Catalysed by 3,4-dihydroxy 2-butanone 4-phosphate synthase / GTP cyclohydrolase II: Deipe_2386.
* Riboflavin => FMN. ATP + Riboflavin <=> ADP + FMN (R00549, EC 2.7.1.26). Catalysed by riboflavin kinase / FMN adenylyltransferase: Deipe_0204.
* FMN => FAD. ATP + FMN <=> Diphosphate + FAD (R00161, EC 2.7.7.2). Catalysed by riboflavin kinase / FMN adenylyltransferase: Deipe_0204.
* 1-Deoxy-D-xylulose 5-phosphate + Iminoglycine + Thiocarboxy-[sulfur-carrier protein] => 2-[(2R,5Z)-2-Carboxy-4-methylthiazol-5(2H)-ylidene]ethyl phosphate. 1-Deoxy-D-xylulose 5-phosphate + Iminoglycine + Thiocarboxy-[sulfur-carrier protein] <=> 2-[(2R,5Z)-2-Carboxy-4-methylthiazol-5(2H)-ylidene]ethyl phosphate + Sulfur-carrier protein + 2 H2O (R10247, EC 2.8.1.10). Catalysed by thiazole synthase: Deipe_0206.
* Demethylmenaquinol => Menaquinol. Demethylmenaquinol + S-Adenosyl-L-methionine <=> Menaquinol + S-Adenosyl-L-homocysteine (R09736, EC 2.1.1.163). Catalysed by demethylmenaquinone methyltransferase / 2-methoxy-6-polyprenyl-1,4-benzoquinol methylase: Deipe_2412.
* 2-Methoxy-6-all-trans-polyprenyl-1,4-benzoquinol => 5-Methoxy-2-methyl-3-(all-trans-polyprenyl)benzene-1,4-diol. S-Adenosyl-L-methionine + 2-Methoxy-6-all-trans-polyprenyl-1,4-benzoquinol <=> S-Adenosyl-L-homocysteine + 5-Methoxy-2-methyl-3-(all-trans-polyprenyl)benzene-1,4-diol (R09737, EC 2.1.1.201). Catalysed by demethylmenaquinone methyltransferase / 2-methoxy-6-polyprenyl-1,4-benzoquinol methylase: Deipe_2412.
* N1-(5-Phospho-alpha-D-ribosyl)-5,6-dimethylbenzimidazole => alpha-Ribazole. N1-(5-Phospho-alpha-D-ribosyl)-5,6-dimethylbenzimidazole + H2O <=> alpha-Ribazole + Orthophosphate (R04594, EC 3.1.3.73). Catalysed by alpha-ribazole phosphatase: Deipe_0604.
* L-Tryptophan => L-Formylkynurenine. L-Tryptophan + Oxygen <=> L-Formylkynurenine (R00678, EC 1.13.11.11). Catalysed by tryptophan 2,3-dioxygenase: Deipe_2732.
* L-Formylkynurenine => L-Kynurenine. L-Formylkynurenine + H2O <=> Formate + L-Kynurenine (R01959, EC 3.5.1.9). Catalysed by arylformamidase: Deipe_0184.
* 7,8-Dihydroneopterin => 6-(Hydroxymethyl)-7,8-dihydropterin. 7,8-Dihydroneopterin <=> Glycolaldehyde + 6-(Hydroxymethyl)-7,8-dihydropterin (R03504, EC 4.1.2.25). Catalysed by 7,8-dihydroneopterin aldolase/epimerase/oxygenase: Deipe_2912.
* 3-Methyl-2-oxobutanoic acid => 2-Dehydropantoate. 5,10-Methylenetetrahydrofolate + 3-Methyl-2-oxobutanoic acid + H2O <=> Tetrahydrofolate + 2-Dehydropantoate (R01226, EC 2.1.2.11). Catalysed by 3-methyl-2-oxobutanoate hydroxymethyltransferase: Deipe_0542.
* Thiamine => Thiamin diphosphate. ATP + Thiamine <=> AMP + Thiamin diphosphate (R00619, EC 2.7.6.2). Catalysed by thiamine pyrophosphokinase: Deipe_2861.
* L-Glutamine => Carbamoyl phosphate. 2 ATP + L-Glutamine + HCO3- + H2O <=> 2 ADP + Orthophosphate + L-Glutamate + Carbamoyl phosphate (R00575, EC 6.3.5.5). Catalysed by carbamoyl-phosphate synthase large subunit: Deipe_2924; carbamoyl-phosphate synthase small subunit: Deipe_2931.
* Carbamoyl phosphate => N-Carbamoyl-L-aspartate. Carbamoyl phosphate + L-Aspartate <=> Orthophosphate + N-Carbamoyl-L-aspartate (R01397, EC 2.1.3.2). Catalysed by aspartate carbamoyltransferase catalytic subunit: Deipe_3463.
* Orotate + 5-Phospho-alpha-D-ribose 1-diphosphate => Orotidine 5'-phosphate. Orotidine 5'-phosphate + Diphosphate <=> Orotate + 5-Phospho-alpha-D-ribose 1-diphosphate (R01870, EC 2.4.2.10). Catalysed by orotate phosphoribosyltransferase: Deipe_0943.
* (2R)-O-Phospho-3-sulfolactate => (2R)-3-Sulfolactate. (2R)-O-Phospho-3-sulfolactate + H2O <=> (2R)-3-Sulfolactate + Orthophosphate (R05789, EC 3.1.3.71). Catalysed by 2-phosphosulfolactate phosphatase: Deipe_3646.
* L-Aspartate => Iminoaspartate. L-Aspartate + Oxygen <=> Iminoaspartate + Hydrogen peroxide (R00481, EC 1.4.3.16). Catalysed by L-aspartate oxidase: Deipe_2573.
* (R)-Pantoate + beta-Alanine => Pantothenate. ATP + (R)-Pantoate + beta-Alanine <=> AMP + Diphosphate + Pantothenate (R02473, EC 6.3.2.1). Catalysed by pantoate--beta-alanine ligase: Deipe_2843.
* (8S)-3',8-Cyclo-7,8-dihydroguanosine 5'-triphosphate => Precursor Z. (8S)-3',8-Cyclo-7,8-dihydroguanosine 5'-triphosphate + H2O <=> Precursor Z + Diphosphate (R11372, EC 4.6.1.17). Catalysed by cyclic pyranopterin monophosphate synthase: Deipe_1107.
* Precursor Z => Molybdopterin. Precursor Z + 2 Thiocarboxy-[sulfur-carrier protein] <=> Molybdopterin + 2 Sulfur-carrier protein (R09395, EC 2.8.1.12). Catalysed by MoaE-MoaD fusion protein: Deipe_0662.
* UDP <=> UTP. ATP + UDP <=> ADP + UTP (R00156, EC 2.7.4.6). Catalysed by nucleoside-diphosphate kinase: Deipe_3014.
* CTP <=> CDP. ATP + CDP <=> ADP + CTP (R00570, EC 2.7.4.6). Catalysed by nucleoside-diphosphate kinase: Deipe_3014.
* Siroheme => 12,18-Didecarboxysiroheme. Siroheme <=> 12,18-Didecarboxysiroheme + 2 CO2 (R12000, EC 4.1.1.111). Catalysed by siroheme decarboxylase: Deipe_1366.
* Enzyme N6-(dihydrolipoyl)lysine <=> Enzyme N6-(lipoyl)lysine. Enzyme N6-(dihydrolipoyl)lysine + NAD+ <=> Enzyme N6-(lipoyl)lysine + NADH + H+ (R07618, EC 1.8.1.4). Catalysed by dihydrolipoyl dehydrogenase: Deipe_0915, Deipe_1175.

[Other genes on the map]
* Deipe_2913: 2-amino-4-hydroxy-6-hydroxymethyldihydropteridine pyrophosphokinase [K00950; EC 2.7.6.3]

[Modules complete in this genome]
* Adenine ribonucleotide biosynthesis, IMP => ADP,ATP (M00049)
* Coenzyme A biosynthesis, pantothenate => CoA (M00120)
* Cobalamin biosynthesis, cobyrinate a,c-diamide => cobalamin (M00122)
